iRHx_sap_KO_ppc.smbl (St659/SodalisFBAEvolution), a genome-scale metabolic model of an organism or community that the file does not name: subsystems with one or two reactions
The model file names no subsystems; reactions are grouped by the subsystem or pathway that their identifiers have in BiGG, VMH, KEGG or MetaCyc, so a group may be only a fragment of its pathway.

Alternate Carbon source
- D Galactosamine 6 phosphate C6H14NO8P + H2O => Ammonium + D-Tagatose 6-phosphate in the cytosol. D Galactosamine 6 phosphate isomerase, no gene assigned.

Alternate Carbon
- Trans-Aconitate + S-Adenosyl-L-methionine => E-3-carboxy-2-pentenedioate 6-methyl ester + S-Adenosyl-L-homocysteine in the cytosol. Trans-aconitate methyltransferase (EC 2.1.1.144), no gene assigned.

ATP-driven transport
- L-Arginine [extracellular space] + ATP C10H12N5O13P3 [cytosol] + H2O [cytosol] => ADP C10H12N5O10P2 [cytosol] + L-Arginine [cytosol] + H+ [cytosol] + Phosphate [cytosol]. L-arginine transport via ABC system (EC 3.6.3.21), no gene assigned.

Glycine, serine and threonine metabolism
- Betaine aldehyde + H2O + NAD+ => Glycine betaine + 2 H+ + NADH in the cytosol. Betaine-aldehyde dehydrogenase (EC 1.2.1.8), no gene assigned.

Alternate Carbon and Nitrogen source, Amines and Polyamines Metabolism
- Betaine aldehyde + H2O + NADP+ => Glycine betaine + 2 H+ + NADPH in the cytosol. Betaine-aldehyde dehydrogenase (EC 1.2.1.8), no gene assigned.

ROS Detoxification
- 2 Hydrogen peroxide => 2 H2O + O2 in the cytosol. Catalase (EC 1.11.1.21, 1.11.1.6), no gene assigned.
- 2 H+ + 2 Superoxide anion => Hydrogen peroxide + O2 in the cytosol. Superoxide dismutase (EC 1.15.1.1), no gene assigned.

Sulfite metabolism
- Hydrogen cyanide + Thiosulfate => H+ + Sulfite + Thiocyanate in the cytosol. Cyanide sulfurtransferase (EC 2.8.1.1), no gene assigned.

Secondary transporters
- 2-Dehydro-3-deoxy-D-gluconate [extracellular space] + H+ [extracellular space] <=> 2-Dehydro-3-deoxy-D-gluconate [cytosol] + H+ [cytosol]. 2-dehydro-3-deoxy-D-gluconate transport via proton symport, reversible, no gene assigned.

Amino acids and related molecules
- N Formyl L methionine C6H10NO3S + H2O => Formate + L-Methionine in the cytosol. Formylmethionine deformylase (EC 3.5.1.31), no gene assigned.

Putative Transporters
- D-Galactarate [extracellular space] + H+ [extracellular space] <=> D-Galactarate [cytosol] + H+ [cytosol]. D-galactarte transport via proton symport, reversible, no gene assigned.
- D-Glucarate [extracellular space] + H+ [extracellular space] => D-Glucarate [cytosol] + H+ [cytosol]. D-glucarate transport via proton symport, reversible, no gene assigned.

Glyoxylate Metabolism
- ATP C10H12N5O13P3 + (R)-Glycerate => 3-Phospho-D-glycerate + ADP C10H12N5O10P2 + H+ in the cytosol. Glycerate kinase (EC 2.7.1.31), no gene assigned.

Glutathione metabolism
- 2 Reduced glutathione + Hydrogen peroxide => Oxidized glutathione + 2 H2O in the cytosol. Glutathione peridoxase (EC 1.11.1.9), no gene assigned.

Butanoate metabolism
- CO2 + H2O <=> H+ + Bicarbonate in the cytosol. HCO3 equilibration reaction (EC 4.2.1.1), no gene assigned.

Murein Biosynthesis
- Three linked disacharide pentapeptide murein units (uncrosslinked, middle of chain) => 2 D-Alanine + Three disacharide linked murein units (pentapeptide crosslinked tetrapeptide (A2pm->D-ala) tetrapeptide corsslinked tetrapeptide (A2pm->D-ala)) (middle of chain) in the periplasm. Murein crosslinking transpeptidase 1A:(A2pm->D-ala) (periplasm), no gene assigned.
- H2O + Two linked disacharide pentapeptide and tripeptide murein units (uncrosslinked, middle of chain) => D-Alanine + Two linked disacharide tetrapeptide and tripeptide murein units (uncrosslinked, middle of chain) in the periplasm. Murein D,D-carboxypeptidase (murein5p3p) (periplasm) (EC 3.4.16.4), no gene assigned.

Polyprenyl Metabolism
- 2-C-methyl-D-erythritol 2,4-cyclodiphosphate + H+ => 1-hydroxy-2-methyl-2-(E)-butenyl 4-diphosphate + H2O in the cytosol. 2C-methyl-D-erythritol 2,4 cyclodiphosphate dehydratase, no gene assigned.

Propanoate metabolism
- Cis-2-Methylaconitate + H2O <=> Methylisocitrate in the cytosol. 2-methylisocitrate dehydratase, no gene assigned.

Oxidoreduction of electron transfer metabolites
- 4.5 H+ [cytosol] + NADH [cytosol] + Ubiquinone-8 [cytosol] => 3.5 H+ [extracellular space] + NAD+ [cytosol] + Ubiquinol-8 [cytosol]. NADH dehydrogenase (ubiquinone-8 & 3.5 protons) (EC 1.6.5.3), no gene assigned.

Biomass and maintenance functions
- ATP C10H12N5O13P3 + H2O => ADP C10H12N5O10P2 + H+ + Phosphate in the cytosol. Nucleoside-triphosphatase (ATP) (EC 3.6.1.15, 3.6.1.3, 3.6.1.5), no gene assigned.
- ATP C10H12N5O13P3 + H2O => ADP C10H12N5O10P2 + H+ + Phosphate in the cytosol. ATP maintenance requirement (EC 3.6.1.15, 3.6.1.3, 3.6.1.5), no gene assigned.

Vitamin B6 metabolism
- O2 + Pyridoxine 5'-phosphate => Hydrogen peroxide + Pyridoxal 5'-phosphate in the cytosol. Pyridoxine 5'-phosphate oxidase, no gene assigned.

Respiration
- ATP C10H12N5O13P3 + Diphosphate => ADP C10H12N5O10P2 + Inorganic triphosphate in the cytosol. Polyphosphate kinase, no gene assigned.
- ATP C10H12N5O13P3 + Phosphate <=> ADP C10H12N5O10P2 + Diphosphate in the cytosol. Polyphosphate kinase, no gene assigned.

Peptidoglycan Metabolism
- Undecaprenyl-diphospho-N-acetylmuramoyl-(N-acetylglucosamine)-L-ala-D-glu-meso-2,6-diaminopimeloyl-D-ala-D-ala => H+ + Peptidoglycan subunit of Escherichia coli + Undecaprenyl diphosphate in the cytosol. Peptidoglycan subunit synthesis, no gene assigned.

Fructose and mannose metabolism
- H+ [extracellular space] + L-Rhamnose [extracellular space] => H+ [cytosol] + L-Rhamnose [cytosol]. L-rhamnose transport via proton symport, no gene assigned.

PEP-dependent transporter
- Phosphoenolpyruvate [cytosol] + D-Sorbitol [extracellular space] => Pyruvate [cytosol] + D-Sorbitol 6-phosphate [cytosol]. D-sorbitol transport via PEP:Pyr PTS, no gene assigned.

Cofactor and Prosthetic Group Metabolism
- Hydrogen peroxide + Reduced thioredoxin => 2 H2O + Oxidized thioredoxin in the cytosol. Hydrogen peroxide reductase (thioredoxin) (EC 1.11.1.15, 1.11.1.16), no gene assigned.

Glycine, serine, alanine, and threonine metabolism
- L-Threonine <=> Acetaldehyde + Glycine in the cytosol. Threonine aldolase, no gene assigned.

Starch and sucrose metabolism
- H2O + Trehalose => 2 D-Glucose in the extracellular space. Alpha,alpha-trehalase (EC 3.2.1.28), no gene assigned.

Glyoxylate and dicarboxylate metabolism
- 2-Hydroxy-3-oxopropanoate + H+ + NADH => (R)-Glycerate + NAD+ in the cytosol. Tartronate semialdehyde reductase, no gene assigned.